Prokaryote_Universal (emmamglass/reconstructor): dTDP-D-olivose, dTDP-D-oliose and dTDP-D-mycarose biosynthesis
Organism: an organism or community that the file does not name
4 reactions.
The model file names no subsystems; reactions are grouped by the subsystem or pathway that their identifiers have in BiGG, VMH, KEGG or MetaCyc, so a group may be only a fragment of its pathway.

1. dTDP-4-oxo-2,6-dideoxy-D-glucose 4-ketoreductase (dTDP-D-olivose producing) (rxn23252_c), EC 1.1.1.-
   NADP + dTDP-D-olivose ⇌ NADPH + H+ + dTDP-4-oxo-2,6-dideoxy-alpha-D-glucose  (cytosol)

2. dTDP-4-oxo-2,6-dideoxy-D-glucose 4-ketoreductase (dTDP-D-oliose producing) (rxn23255_c), EC 1.1.1.-
   NADP + dTDP-beta-D-oliose ⇌ NADPH + H+ + dTDP-4-oxo-2,6-dideoxy-alpha-D-glucose  (cytosol)

3. dTDP-4-oxo-2,6-dideoxy-D-glucose 3-methyltransferase (rxn23256_c), EC 2.1.1.-
   S-Adenosyl-L-methionine + dTDP-4-oxo-2,6-dideoxy-alpha-D-glucose → S-Adenosyl-homocysteine + H+ + dTDP-(2R,4S,6S)-4,6-dihydroxy-2,4-dimethyloxan-3-one  (cytosol)

4. dTDP-(2R,4S,6S)-4,6-dihydroxy-2,4-dimethyloxan-3-one 4-ketoreductase (rxn23257_c), EC 1.1.1.-
   NADP + dTDP-beta-D-mycarose ⇌ NADPH + H+ + dTDP-(2R,4S,6S)-4,6-dihydroxy-2,4-dimethyloxan-3-one  (cytosol)